One subsystem of filtered-Reactions.tbl (DriesClose/Validation-PaRMMoSaHN), a genome-scale metabolic model of an organism or community that the file does not name: 3 reactions and 25 genes.

- H2O + ATP → Phosphate + H+ + ADP in the cytosol. ATP phosphohydrolase (protein-secreting) (EC 7.1.2.2, 3.6.3.14), encoded by (HFBJIN_02365 and HFBJIN_02375) or HFBJIN_01595 or HFBJIN_05650 or HFBJIN_06370 or HFBJIN_10895 or HFBJIN_11160 or HFBJIN_14435 or HFBJIN_14440 or HFBJIN_17135 or HFBJIN_17180.
- H2O [cytosol] + ATP [cytosol] + Mn2+ [extracellular space] → Phosphate [cytosol] + H+ [cytosol] + ADP [cytosol] + Mn2+ [cytosol]. ABC-type manganese permease complex (EC 3.6.3.35, 3.A.1.15.-, 7.2.2.c), encoded by HFBJIN_02700 or HFBJIN_04400 or HFBJIN_05620 or HFBJIN_09795 or HFBJIN_15140 or HFBJIN_15365 or HFBJIN_15765 or HFBJIN_20690 or HFBJIN_21835 or HFBJIN_22800.
- H2O [cytosol] + ATP [cytosol] + Molybdate [extracellular space] → Phosphate [cytosol] + H+ [cytosol] + ADP [cytosol] + Molybdate [cytosol]. ATP phosphohydrolase (molybdate-importing) (EC 3.6.3.29, 3.A.1.8.-), encoded by HFBJIN_10235 or HFBJIN_18985 or HFBJIN_21310 or HFBJIN_25290.

Genes: HFBJIN_02365, HFBJIN_02375, HFBJIN_01595, HFBJIN_05650, HFBJIN_06370, HFBJIN_10895, HFBJIN_11160, HFBJIN_14435, HFBJIN_14440, HFBJIN_17135, HFBJIN_17180, HFBJIN_02700, HFBJIN_04400, HFBJIN_05620, HFBJIN_09795, HFBJIN_15140, HFBJIN_15365, HFBJIN_15765, HFBJIN_20690, HFBJIN_21835, HFBJIN_22800, HFBJIN_10235, HFBJIN_18985, HFBJIN_21310, HFBJIN_25290

Subsystem: molybdenum cofactor biosynthesis